One subsystem of 61647.65 (emmamglass/ProbioticsAndWomensHealth), a genome-scale metabolic model of Pluralibacter gergoviae: 49 reactions and 63 genes.
The model file names no subsystems; reactions are grouped by the subsystem or pathway that their identifiers have in BiGG, VMH, KEGG or MetaCyc, so a group may be only a fragment of its pathway.
The model names genes by KEGG entries, such as tto:Thethe_02117. These are probably homologs, not this organism's own genes.

1. ATP:cobinamide Cobeta-adenosyltransferase, EC 2.5.1.17
   Cobinamide + ATP <=> Adenosyl cobinamide + Triphosphate  (cytosol)
   Genes: tto:Thethe_02117 or pge:LG71_18260 or pge:LG71_13180

2. ATP:cob(I)yrinic acid-a,c-diamide Cobeta-adenosyltransferase, EC 2.5.1.17
   Cob(I)yrinate diamide + ATP <=> Adenosyl cobyrinate diamide + Triphosphate  (cytosol)
   Genes: tto:Thethe_02117 or pge:LG71_18260 or pge:LG71_13180

3. Atp:Cob(I)Alamin Co-Beta-Adenosyltransferase, EC 2.5.1.17
   Cbl + ATP <=> Calomide + Triphosphate  (cytosol)
   Genes: tto:Thethe_02117 or pge:LG71_18260 or pge:LG71_13180 or pge:LG71_11865

4. Cobs, EC 2.7.8.26
   Adenosylcobinamide-GDP + alpha-Ribazole <=> H+ + GMP + Calomide  (cytosol)
   Genes: pge:LG71_20565

5. adenosylcobyric acid synthase (glutamine-hydrolysing), EC 6.3.5.10
   4 H2O + 4 ATP + 4 L-Glutamine + Adenosyl cobyrinate diamide <=> Adenosylcobyric acid + 4 ADP + 4 Phosphate + 4 L-Glutamate + 4 H+  (cytosol)
   Genes: pge:LG71_20575

6. Cobyrinate:L-Glutamine Amido-Ligase (Adp-Forming), EC 6.3.5.11
   2 H2O + 2 ATP + 2 L-Glutamine + Cobyrinate <=> Cob(II)yrinate diamide + 2 ADP + 2 Phosphate + 2 L-Glutamate + 2 H+  (cytosol)
   Genes: pge:LG71_20655

7. rxn06887, EC 6.3.5.9
   2 H2O + 2 ATP + 2 L-Glutamine + Hydrogenobyrinate <=> Hydrogenobyrinate diamide + 2 ADP + 2 Phosphate + 2 L-Glutamate + 2 H+  (cytosol)
   Genes: pge:LG71_20655

8. Adenosylcobinamide-Phosphate Synthase, EC 6.3.1.10
   Adenosylcobyric acid + ATP + (R)-1-Aminopropan-2-yl phosphate <=> Adenosyl cobinamide phosphate + ADP + Phosphate + H+  (cytosol)
   Genes: pge:LG71_20650 or thv:ADU37_CDS17790 or cuh:BJN34_14625

9. rxn04413, EC 2.7.1.156
   GTP + Adenosyl cobinamide <=> GDP + H+ + Adenosyl cobinamide phosphate  (cytosol)
   Genes: pge:LG71_20570

10. Adenosyl cobinamide phosphate guanyltransferase, EC 2.7.7.62
   GTP + Adenosyl cobinamide phosphate <=> Adenosylcobinamide-GDP + PPi  (cytosol)
   Genes: pge:LG71_20570

11. Adenosyl cobinamide kinase, EC 2.7.1.156
   Adenosyl cobinamide + ATP <=> Adenosyl cobinamide phosphate + ADP + H+  (cytosol)
   Genes: pge:LG71_20570

12. adenosylcobyric acid:(R)-1-aminopropan-2-ol ligase (ADP-forming), EC 6.3.1.10
   1-Aminopropan-2-ol + ATP + Adenosylcobyric acid <=> ADP + Phosphate + H+ + Adenosyl cobinamide  (cytosol)
   Genes: pge:LG71_20650 or thv:ADU37_CDS17790 or cuh:BJN34_14625

13. CobT, EC 2.4.2.21
   Dimethylbenzimidazole + Nicotinate ribonucleotide <=> Niacin + alpha-Ribazole 5'-phosphate + H+  (cytosol)
   Genes: pge:LG71_20555 or bpl:BURPS1106A_1037 or bpsa:BBU_1201

14. alpha-ribazole 5-phosphate phosphatase, EC 3.1.3.73
   H2O + alpha-Ribazole 5'-phosphate => alpha-Ribazole + Phosphate  (cytosol)
   Genes: pge:LG71_20560 or kre:GWK63_00375

15. threonine-phosphate synthase, EC 2.7.1.-, 2.7.1.177
   ATP + L-Threonine <=> ADP + H+ + L-Threonine phosphate  (cytosol)
   Genes: pge:LG71_20660

16. L-threonine-O-3-phosphate carboxy-lyase, EC 4.1.1.81
   L-Threonine phosphate + H+ => (R)-1-Aminopropan-2-yl phosphate + CO2  (cytosol)
   Genes: pge:LG71_20665

17. S-Adenosyl-L-Methionine:1-Precorrin-6Y C5,15-Methyltransferase (C-12-Decarboxylating), EC 2.1.1.132
   Precorrin 6B + 2 S-Adenosyl-L-methionine <=> Precorrin 8 + CO2 + 2 S-Adenosyl-homocysteine + 2 H+  (cytosol)
   Genes: pmad:BAY61_06095

18. S-Adenosyl-L-Methionine:Cobalt-Precorrin-5B (C1)-Methyltransferase, EC 2.1.1.195
   S-Adenosyl-L-methionine + Cobalt-precorrin 5B <=> S-Adenosyl-homocysteine + Cobalt-precorrin 6 + H+  (cytosol)
   Genes: fpa:FPR_29210 or pge:LG71_20640 or fpr:FP2_02770 or fpra:CG447_11805 or pth:PTH_0951

19. Uroporphyrinogen Methyltransferase, EC 2.1.1.107
   UroporphyrinogenIII + 2 S-Adenosyl-L-methionine <=> Precorrin 2 + 2 S-Adenosyl-homocysteine + H+  (cytosol)
   Genes: pge:LG71_20670 or pge:LG71_02850 or pge:LG71_09480 or pge:LG71_25790 or kln:LH22_11085 or ccz:CCALI_00706

20. S-adenosyl-L-methionine:precorrin-4 C11 methyltransferase, EC 2.1.1.133
   Precorrin 4 + S-Adenosyl-L-methionine <=> Precorrin 5 + S-Adenosyl-homocysteine + H+  (cytosol)
   Genes: pge:LG71_20625

21. Precorrin-4 C11-Methyltransferase, EC 2.1.1.133
   Cobalt-precorrin 4 + S-Adenosyl-L-methionine <=> S-Adenosyl-homocysteine + Cobalt-precorrin 5  (cytosol)
   Genes: pge:LG71_20625

22. Precorrin 5 <=> Precorrin 6X, EC 2.1.1.152
   H2O + S-Adenosyl-L-methionine + Precorrin 5 <=> Precorrin 6A + S-Adenosyl-homocysteine + Acetate + 2 H+  (cytosol)
   Genes: mbry:B1812_16085

23. S-Adenosyl-L-methionine:precorrin-4 C20-methyltransferase, EC 2.1.1.130
   S-Adenosyl-L-methionine + Precorrin 2 <=> Precorrin 3A + S-Adenosyl-homocysteine + H+  (cytosol)
   Genes: pge:LG71_20600

24. S-adenosyl-L-methionine:cobalt-factor-II C20-methyltransferase, EC 2.1.1.151
   S-Adenosyl-L-methionine + Cobalt-precorrin 2 <=> Cobalt-factor III + S-Adenosyl-homocysteine + H+  (cytosol)
   Genes: pge:LG71_20600

25. S-Adenosyl-L-methionine:precorrin-3B C17-methyltransferase, EC 2.1.1.131
   Precorrin 3B + S-Adenosyl-L-methionine <=> Precorrin 4 + S-Adenosyl-homocysteine + 2 H+  (cytosol)
   Genes: pge:LG71_20615

26. precorrin-3B C17-methyltransferase, EC 2.1.1.131
   Cobalt-precorrin 3 + S-Adenosyl-L-methionine <=> Cobalt-precorrin 4 + S-Adenosyl-homocysteine + H+  (cytosol)
   Genes: pge:LG71_20615

27. precorrin-6Y:NADP+ oxidoreductase, EC 1.3.1.54
   NADP + Precorrin 6B <=> Precorrin 6A + NADPH + H+  (cytosol)
   Genes: pge:LG71_20610

28. Cobalt-Precorrin5A Hydrolase, EC 3.7.1.12
   Cobalt-precorrin 5 + H2O <=> H+ + Acetaldehyde + Cobalt-precorrin 5B  (cytosol)
   Genes: pge:LG71_20620

29. S-Adenosyl-L-methionine:uroporphyrin-III C-methyltransferase, EC 1.3.1.76
   NAD + Precorrin 2 <=> NADH + 2 H+ + Sirohydrochlorin  (cytosol)
   Genes: pge:LG71_02850 or pge:LG71_09480

30. Anaerobic Cobalt Chelatase, EC 4.99.1.3
   Co2+ + Sirohydrochlorin <=> Cobalt-precorrin 2 + 2 H+  (cytosol)
   Genes: kal:KALB_1452 or pge:LG71_20605

31. Sirohydrochlorin Ferrochelatase, EC 4.99.1.4
   Sirohydrochlorin + Fe2+ <=> Siroheme + 2 H+  (cytosol)
   Genes: pge:LG71_02850 or pge:LG71_09480

32. precorrin-6A reductase, EC 1.3.1.54
   NADPH + 2 H+ + Cobalt-precorrin 6 <=> Cobalt-precorrin 6B + NADP  (cytosol)
   Genes: pge:LG71_20610

33. Precorrin 8X 11,12-methylmutase, EC 5.4.1.2, 5.4.99.61
   3 H+ + Precorrin 8 <=> Hydrogenobyrinate  (cytosol)
   Genes: pge:LG71_20645

34. Ferroxidase, Iron Ii:Oxygen Oxidoreductase, EC 1.16.3.1
   4 Fe2+ + O2 + 4 H+ <=> 4 fe3 + 2 H2O  (cytosol)
   Genes: dvn:HQ394_11640 or gau:GAU_3352 or sacg:FDZ84_12490 or mgy:MGMSRv2__0909 or pge:LG71_02680

35. precorrin-8X methylmutase, EC 5.4.1.2, 5.4.99.60
   Cobalt-precorrin 8 <=> Cobyrinate + H+  (cytosol)
   Genes: pge:LG71_20645

36. (S)-4-Amino-5-oxopentanoate 4,5-aminomutase, EC 5.4.3.8
   L-Glutamate1-semialdehyde <=> 5-Aminolevulinate  (cytosol)
   Genes: pge:LG71_24290 or nbr:O3I_016765 or snr:SNOUR_37845

37. 5-Aminolevulinate hydro-lyase(adding 5-aminolevulinate and, EC 4.2.1.24
   2 5-Aminolevulinate => 2 H2O + H+ + Porphobilinogen  (cytosol)
   Genes: pge:LG71_23545 or brad:BF49_6537

38. (4-[2-carboxyethyl]-3-[carboxymethyl]pyrrol-2-yl)methyltransferase (hydrolysing), EC 2.5.1.61, 4.3.1.8
   4 Porphobilinogen + H2O => Hydroxymethylbilane + 4 NH3  (cytosol)
   Genes: pge:LG71_05005

39. Hydroxymethylbilane hydro-lyase(cyclizing), EC 4.2.1.75
   Hydroxymethylbilane <=> H2O + UroporphyrinogenIII  (cytosol)
   Genes: pge:LG71_05000 or ccz:CCALI_00706

40. Uroporphyrinogen Iii Decarboxylase, EC 4.1.1.37
   4 H+ + UroporphyrinogenIII => 4 CO2 + CoproporphyrinogenIII  (cytosol)
   Genes: pge:LG71_01805

41. Coproporphyrinogen-Iii:S-Adenosyl-L-Methionine Oxidoreductase(Decarboxylating), EC 1.3.98.3, 1.3.99.22
   CoproporphyrinogenIII + 2 S-Adenosyl-L-methionine <=> 2 L-Methionine + ProtoporphyrinogenIX + 2 5'-Deoxyadenosine + 2 CO2  (cytosol)
   Genes: csr:Cspa_c34350 or pge:LG71_04450 or sth:STH483 or ssg:Selsp_1763

42. protoporphyrinogen IX:menaquinone oxidoreductase, EC 1.3.5.3
   ProtoporphyrinogenIX + 3 mql7 <=> Protoporphyrin + 3 Menaquinol  (cytosol)
   Genes: pge:LG71_05260

43. FCLT, EC 4.99.1.1
   Protoporphyrin + Fe2+ <=> Heme + 2 H+  (cytosol)
   Genes: pge:LG71_22860

44. Heme O Biosynthesis, EC 2.5.1.-
   Heme + Farnesyldiphosphate + H2O <=> hemeO + PPi + H+  (cytosol)
   Genes: pge:LG71_23190

45. Magnesium-protoporphyrin IX chelatase, EC 6.6.1.1
   Mg + H2O + ATP + Protoporphyrin <=> Mg-protoporphyrin IX + ADP + Phosphate + 3 H+  (cytosol)
   Genes: hnv:DDQ68_09685

46. Coproporphyrinogen Iii Oxidase, EC 1.3.3.3
   O2 + 2 H+ + CoproporphyrinogenIII => 2 H2O + 2 CO2 + ProtoporphyrinogenIX  (cytosol)
   Genes: pge:LG71_26125

47. RXN-10642, EC 4.1.1.37
   UroporphyrinogenI + 4 H+ => CoproporphyrinogenI + 4 CO2  (cytosol)
   Genes: pge:LG71_01805

48. NADH:cob(III)alamine oxidoreductase, EC 1.16.1.3
   2 Vitamin B12r + 2 H2O + NAD + H+ <=> 2 Aquacobalamin + NADH  (cytosol)
   Genes: pge:LG71_05190

49. Bilirubin:oxygen oxidoreductase, EC 1.3.3.5
   2 Bilirubin + O2 => 2 Biliverdin + 2 H2O  (cytosol)
   Genes: pue:FV140_01735

Subsystem: Porphyrin and chlorophyll metabolism